Reactions with no subsystem in Leuconostoc carnosum (strain JB16)
Subsystem of Path2Models BMID000000142592, a genome-scale metabolic model of Leuconostoc carnosum (strain JB16). It holds 11 reactions and 18 genes.

1. O3-acetyl-L-serine:thiosulfate 2-amino-2-carboxyethyltransferase (reducing, L-cysteine-forming), EC 2.5.1.47, 2.5.1.49, 4.2.99.8
   H(+) + thioredoxin + trioxidosulfanidosulfate(1-) + O-acetyl-L-serine zwitterion <=> thioredoxin disulfide + acetate + L-cysteine zwitterion + HSO(3)(-)  (intracellular)
   Genes: C270_04310 or C270_01375

2. Cystathionine L-homocysteine-lyase (deaminating), EC 4.4.1.8
   H2O + cystathionine <=> homocysteine zwitterion + NH4(+) + pyruvate  (intracellular)
   Genes: C270_01350 or C270_04305

3. 2-Acetolactate pyruvate-lyase (carboxylating), EC 2.2.1.6
   pyruvate + 2-Hydroxyethyl-ThPP <=> H(+) + 2-acetyllactate + Thiamine diphosphate  (intracellular)
   Genes: C270_01990 or C270_07125 or C270_07130

4. pyruvate:NAD+ 2-oxidoreductase (CoA-acetylating), EC 1.2.1.-, 1.2.1.51, 1.2.4.1, 1.8.1.4, 2.3.1.12
   CoA + pyruvate + NAD(+) <=> NADH(2-) + CO(2) + acetyl-CoA(4-)  (intracellular)
   Genes: C270_05890 or C270_05895 or C270_05900 or C270_05905

5. Acetyl-CoA:carbon-dioxide ligase (ADP-forming), EC 6.4.1.2
   acetyl-CoA(4-) + Carboxybiotin-carboxyl-carrier protein <=> malonyl-CoA(5-) + Holo-[carboxylase]  (intracellular)
   Genes: C270_06435 or C270_06440 or C270_06445 or C270_06455

6. biotin-carboxyl-carrier-protein:carbon-dioxide ligase (ADP-forming), EC 6.3.4.14
   ATP + bicarbonate + Holo-[carboxylase] <=> Carboxybiotin-carboxyl-carrier protein + ADP + phosphate  (intracellular)
   Genes: C270_06445 or C270_06435 or C270_06440 or C270_06455

7. 2-Oxoglutarate dehydrogenase complex, EC 1.2.1.52, 1.2.4.2, 1.8.1.4, 2.3.1.61
   CoA + 2-oxoglutarate + NAD(+) <=> NADH(2-) + CO(2) + succinyl-CoA(5-)  (intracellular)
   Genes: C270_05890

8. 2-oxoglutarate:[dihydrolipoyllysine-residue succinyltransferase]-lipoyllysine 2-oxidoreductase (decarboxylating, acceptor-succinylating), EC 1.2.4.2
   2 H(+) + 2-oxoglutarate + Enzyme N6-(lipoyl)lysine <=> CO(2) + [Dihydrolipoyllysine-residue succinyltransferase] S-succinyldihydrolipoyllysine  (intracellular)
   Genes: C270_05890

9. RXN-13158.c, EC 1.1.1.85
   NAD(+) + (2R,3S)-3-isopropylmalate(2-) <=> NADH(2-) + CO(2) + 4-methyl-2-oxopentanoate  (intracellular)
   Genes: C270_01285

10. 3-isopropylmalate dehydratase, EC 4.2.1.33
   (2S)-2-isopropylmalate(2-) <=> (2R,3S)-3-isopropylmalate(2-)  (intracellular)
   Genes: C270_01290 or C270_01295

11. BIOMASS_REACTION
   glycine + L-tyrosine zwitterion + L-aspartate(1-) + L-lysinium(1+) + L-threonine zwitterion + L-isoleucine zwitterion + L-leucine zwitterion + L-valine zwitterion + L-argininium(1+) + L-asparagine zwitterion + glutamate(1-) + L-glutamine zwitterion + L-proline + L-histidine zwitterion + L-alanine zwitterion + L-serine + L-cysteine zwitterion + L-methionine zwitterion + L-phenylalanine + L-tryptophan zwitterion + AMP + GMP(3-) + CMP + UMP(2-) + dAMP + dGMP(2-) + dCMP(2-) + dTMP + glycogen + ATP => ADP + phosphate + biomass  (biomass)

Genes: C270_06445, C270_06435, C270_06440, C270_06455, C270_04310, C270_01375, C270_01990, C270_07125, C270_07130, C270_01350, C270_04305, C270_05890, C270_05895, C270_05900, C270_05905, C270_01285, C270_01290, C270_01295